1496.6008.PATRIC.KEGGprot.bhi (csbl/cdifficile_diet_interactions): Lysine biosynthesis
Organism: an organism or community that the file does not name
12 reactions and 35 genes.
The model file names no subsystems; reactions are grouped by the subsystem or pathway that their identifiers have in BiGG, VMH, KEGG or MetaCyc, so a group may be only a fragment of its pathway.
The model names genes by KEGG entries, such as aoe:Clos_1183. These are probably homologs, not this organism's own genes.

1. 2-Aminoadipic Aminotransferase, EC 2.6.1.39
   L-2-Aminoadipate + 2-Oxoglutarate ⇌ 2-Oxoadipate + L-Glutamate  (cytosol)
   Genes: aoe:Clos_1183 or cck:Ccar_08480 or roc:HF520_02675 or dgi:Desgi_0526 or mas:Mahau_2250 or dai:Desaci_2415 or cdf:CD630_36640 or pdc:CDIF630_02666 or cdrk:B9W14_12950

2. N-Succinyl-L-2,6-Diaminoheptanedioate:2-Oxoglutarate Amino-Transferase, EC 2.6.1.17
   2-Oxoglutarate + N-Succinyl-L-2,6-diaminopimelate ⇌ N-Succinyl-L-2-amino-6-oxopimelate + L-Glutamate  (cytosol)
   Genes: cdc:CD196_1901

3. Succinyl-Coa:2,3,4,5-Tetrahydropyridine-2,6-Dicarboxylate N-Succinyltransferase, EC 2.3.1.117
   H2O + Succinyl-CoA + tetrahydrodipicolinate ⇌ N-Succinyl-L-2-amino-6-oxopimelate + CoA  (cytosol)
   Genes: cdf:CD630_32270

4. N6-Acetyl-LL-2,6-diaminoheptanedioate amidohydrolase, EC 3.5.1.47
   N-acetyl-LL-2,6-diaminopimelate + H2O ⇌ LL-2,6-Diaminopimelate + Acetate  (cytosol)
   Genes: cdf:CD630_32210 or mpz:Marpi_0578

5. N-Succinyl-LL-2,6-diaminoheptanedioate amidohydrolase, EC 3.5.1.18
   N-Succinyl-L-2,6-diaminopimelate + H2O ⇌ Succinate + LL-2,6-Diaminopimelate  (cytosol)
   Genes: cdc:CD196_1852 or cdf:CD630_02910 or lacy:A4V08_35160 or tli:Tlie_0019 or pub:SAR11_0462 or plx:CW734_04390 or bsj:UP17_02535 or puf:UFO1_1051 or pdc:CDIF630_00257 or jeh:EJN90_09380

6. DAPE, EC 5.1.1.7
   LL-2,6-Diaminopimelate ⇌ meso-2,6-Diaminopimelate  (cytosol)
   Genes: cdf:CD630_25900

7. DAP-decarboxylase, EC 4.1.1.20
   H+ + meso-2,6-Diaminopimelate → CO2 + L-Lysine  (cytosol)
   Genes: caer:CSV91_01285 or cdf:CD630_18080 or cdc:CD196_1917

8. Udp-N-Acetylmuramoyl-L-Alanyl-D-Glutamate:(L)-Meso-2,6-Diaminoheptanedioate Gamma-Ligase (Adp-Forming), EC 6.3.2.13
   ATP + meso-2,6-Diaminopimelate + UDP-N-acetylmuramoyl-L-alanyl-D-glutamate → UDP-N-acetylmuramoyl-L-alanyl-D-gamma-glutamyl-meso-2-6-diaminopimelate + ADP + Phosphate + H+  (cytosol)
   Genes: cdf:CD630_26640

9. UDP-N-acetylmuramoyl-L-alanyl-D-glutamyl-meso-2,6-diaminopimeloyl-D-alanyl-D-alanine synthetase, EC 6.3.2.10, 6.3.2.15
   Ala-Ala + UDP-N-acetylmuramoyl-L-alanyl-D-gamma-glutamyl-meso-2-6-diaminopimelate + ATP ⇌ UDP-N-acetylmuramoyl-L-alanyl-D-glutamyl-6-carboxy-L-lysyl-D-alanyl- D-alanine + ADP + Phosphate + H+  (cytosol)
   Genes: halk:CUU95_12670 or cdf:CD630_26550 or dsf:UWK_01734 or thu:AC731_011185

10. (S)-2,3,4,5-tetrahydropyridine-2,6-dicarboxylate:NAD(P)+ oxidoreductase, EC 1.3.1.26
   tetrahydrodipicolinate + NAD ⇌ Dihydrodipicolinate + NADH + H+  (cytosol)
   Genes: cdf:CD630_32290 or cdf:CD630_32260

11. (S)-2,3,4,5-tetrahydropyridine-2,6-dicarboxylate:NAD(P)+ oxidoreductase, EC 1.3.1.26
   NADP + tetrahydrodipicolinate ⇌ NADPH + H+ + Dihydrodipicolinate  (cytosol)
   Genes: cdf:CD630_32290 or cdf:CD630_32260

12. Homocitrate Synthase, EC 2.3.3.14, 4.1.3.21
   H2O + Acetyl-CoA + 2-Oxoglutarate → Homocitrate + CoA + H+  (cytosol)
   Genes: cdf:CD630_08320

Genes: halk:CUU95_12670, cdf:CD630_26550, dsf:UWK_01734, thu:AC731_011185, aoe:Clos_1183, cck:Ccar_08480, roc:HF520_02675, dgi:Desgi_0526, mas:Mahau_2250, dai:Desaci_2415, cdf:CD630_36640, pdc:CDIF630_02666, cdrk:B9W14_12950, cdf:CD630_32210, mpz:Marpi_0578, cdc:CD196_1852, cdf:CD630_02910, lacy:A4V08_35160, tli:Tlie_0019, pub:SAR11_0462, plx:CW734_04390, bsj:UP17_02535, puf:UFO1_1051, pdc:CDIF630_00257, jeh:EJN90_09380, cdf:CD630_32290, cdf:CD630_32260, cdc:CD196_1901, cdf:CD630_25900, cdf:CD630_32270, cdf:CD630_08320, caer:CSV91_01285, cdf:CD630_18080, cdc:CD196_1917, cdf:CD630_26640